AL3-h (cdanielmachado/yeast_36_strains): Reactions with no subsystem
Organism: Saccharomyces cerevisiae S288C
5 reactions and 8 genes.

1. ADP ribose 2 3 cyclic phosphodiesterase (23CAPPD)
   2',3'-Cyclic AMP + H2O + H+ → Adenosine 2 phosphate  (cytosol)
   Genes: CPD1 [YGR247W]

2. Trans aconitate 3 methyltransferase (ACON3MT)
   Trans-Aconitate + S-Adenosyl-L-methionine → E 3 carboxyl 2 pentenedioate 5 methyl ester + S-Adenosyl-L-homocysteine  (cytosol)
   Genes: TMT1 [YER175C]

3. Hydrogen peroxide reductase  thioredoxin   mitochondrial (THIORDXm), EC 1.11.1.15, 1.11.1.16
   Hydrogen peroxide + Reduced thioredoxin ⇌ 2 H2O + Oxidized thioredoxin  (mitochondria)
   Genes: PRX1 [YBL064C] and TRX3 [YCR083W]

4. Thioredoxin  nuclear  irreversible (THIORDXni), EC 1.11.1.15, 1.11.1.16
   Hydrogen peroxide + Reduced thioredoxin → 2 H2O + Oxidized thioredoxin  (nucleus)
   Genes: (DOT5 [YIL010W] and TRX1 [YLR043C]) or (DOT5 [YIL010W] and TRX2 [YGR209C])

5. Hydrogen peroxide reductase  thioredoxin   peroxisomal (THIORDXp), EC 1.11.1.15, 1.11.1.16
   Hydrogen peroxide + Reduced thioredoxin ⇌ 2 H2O + Oxidized thioredoxin  (peroxisome/glyoxysome)
   Genes: (AHP1 [YLR109W] and TRX1 [YLR043C]) or (AHP1 [YLR109W] and TRX2 [YGR209C])

Genes: CPD1, TMT1, PRX1, TRX3, DOT5, TRX1, TRX2, AHP1